One subsystem of KBase model GCF_000092785.1, a genome-scale metabolic model of Waddlia chondrophila WSU 86-1044: 19 reactions and 8 genes.
The model file names no subsystems; reactions are grouped by the subsystem or pathway that their identifiers have in BiGG, VMH, KEGG or MetaCyc, so a group may be only a fragment of its pathway.

- NAD + 2-methyl-3-hydroxy-butyryl-CoA ⇌ NADH + H+ + 2-Methylacetoacetyl-CoA in the cytosol. (2S,3S)-3-hydroxy-2-methylbutanoyl-CoA:NAD+ oxidoreductase (EC 1.1.1.178, 1.1.1.35), encoded by WCW_RS06155.
- Acetyl-CoA + Propionyl-CoA ⇌ CoA + 2-Methylacetoacetyl-CoA in the cytosol. acetyl-CoA:propanoyl-CoA 2-C-acetyltransferase (EC 2.3.1.16, 2.3.1.9), encoded by WCW_RS06160.
- Dihydrolipoamide + Isobutyryl-CoA ⇌ CoA + S-(2-Methylpropionyl)-dihydrolipoamide in the cytosol. 2-methylpropanoyl-CoA:enzyme N6-(dihydrolipoyl)lysine S-(2-methylpropanoyl)transferase (EC 2.3.1.168), encoded by WCW_RS02240.
- Lipoamide + 2-Methyl-1-hydroxypropyl-TPP ⇌ TPP + S-(2-Methylpropionyl)-dihydrolipoamide in the cytosol. rxn07431 (EC 1.2.4.4), encoded by WCW_RS02230.
- TPP + H+ + 3MOP ⇌ CO2 + 2-Methyl-1-hydroxybutyl-TPP in the cytosol. rxn07434 (EC 1.2.4.4), encoded by WCW_RS02230.
- Lipoamide + 2-Methyl-1-hydroxybutyl-TPP ⇌ TPP + S-(2-Methylbutanoyl)-dihydrolipoamide-E in the cytosol. rxn07435 (EC 1.2.4.4), encoded by WCW_RS02230.
- Lipoamide + 3-Methyl-1-hydroxybutyl-TPP ⇌ TPP + S-(3-Methylbutanoyl)-dihydrolipoamide-E in the cytosol. rxn07433 (EC 1.2.4.4), encoded by WCW_RS02230.
- TPP + H+ + 3-Methyl-2-oxobutanoate ⇌ CO2 + 2-Methyl-1-hydroxypropyl-TPP in the cytosol. rxn07430 (EC 1.2.4.4), encoded by WCW_RS02230.
- TPP + H+ + 4MOP ⇌ CO2 + 3-Methyl-1-hydroxybutyl-TPP in the cytosol. rxn07432 (EC 1.2.4.4), encoded by WCW_RS02230.
- Dihydrolipoamide + Isovaleryl-CoA ⇌ CoA + S-(3-Methylbutanoyl)-dihydrolipoamide-E in the cytosol. 3-methylbutanoyl-CoA:enzyme N6-(dihydrolipoyl)lysine S-(3-methylbutanoyl)transferase (EC 2.3.1.168), encoded by WCW_RS02240.
- Dihydrolipoamide + 2-Methylbutyryl-CoA ⇌ CoA + S-(2-Methylbutanoyl)-dihydrolipoamide-E in the cytosol. (S)-2-methylbutanoyl-CoA:enzyme N6-(dihydrolipoyl)lysine S-(2-methylbutanoyl)transferase (EC 2.3.1.168), encoded by WCW_RS02240.
- H2O + NAD + L-Valine ⇌ NADH + NH3 + H+ + 3-Methyl-2-oxobutanoate in the cytosol. L-Valine:NAD+ oxidoreductase(deaminating) (EC 1.4.1.-, 1.4.1.23, 1.4.1.9), encoded by WCW_RS08210.
- H2O + Methacrylyl-CoA ⇌ (S)-3-Hydroxyisobutyryl-CoA in the cytosol. (S)-3-Hydroxyisobutyryl-CoA hydro-lyase (EC 4.2.1.17), encoded by WCW_RS02175 and WCW_RS06155.
- H2O + NAD + L-Leucine ⇌ NADH + NH3 + H+ + 4MOP in the cytosol. L-leucine:NAD+ oxidoreductase(deaminating) (EC 1.4.1.9), encoded by WCW_RS08210.
- 2-methyl-3-hydroxy-butyryl-CoA ⇌ H2O + Tiglyl-CoA in the cytosol. (2S,3S)-3-Hydroxy-2-methylbutanoyl-CoA hydro-liase (EC 4.2.1.17), encoded by WCW_RS02175 and WCW_RS06155.
- L-methylmalonyl-CoA ⇌ Succinyl-CoA in the cytosol. (R)-Methylmalonyl-CoA CoA-carbonylmutase (EC 5.4.99.2), encoded by WCW_RS02220.
- ATP + H2CO3 + Dimethylacryloyl-CoA ⇌ ADP + Phosphate + H+ + 3-Methylglutaconyl-CoA in the cytosol. 3-Methylcrotonoyl-CoA:carbon-dioxide ligase (ADP-forming) (EC 6.4.1.4), encoded by WCW_RS02155.
- HMG-CoA → H2O + 3-Methylglutaconyl-CoA in the cytosol. (S)-3-Hydroxy-3-methylglutaryl-CoA hydro-lyase (trans-3-methylglutaconyl-CoA-forming) (EC 4.2.1.18), no gene assigned.
- FADH2 + Dimethylacryloyl-CoA → FAD + H+ + Isovaleryl-CoA in the cytosol. 3-Methylbutanoyl-CoA:(acceptor) 2,3-oxidoreductase (EC 1.3.8.4, 1.3.99.10, 1.3.99.3), no gene assigned.

Genes: WCW_RS02230, WCW_RS06155, WCW_RS02240, WCW_RS08210, WCW_RS02175, WCW_RS02220, WCW_RS02155, WCW_RS06160

Subsystem: Valine, leucine and isoleucine degradation